Carbon metabolism - Pseudidiomarina andamanensis
KEGG pathway panm01200
Organism: Pseudidiomarina andamanensis (Prokaryotes > Bacteria > other Gammaproteobacteria > Pseudidiomarina)
Genes are placed on KEGG's reference pathway by orthology. The organism may not use every step.
Only part of this genome's gene assignments is listed here.
Class: Pathway map

Carbon metabolism is the most basic aspect of life. This map presents an overall view of central carbon metabolism, where the number of carbons is shown for each compound denoted by a circle, excluding a cofactor (CoA, CoM, THF, or THMPT) that is replaced by an asterisk. The map contains carbon utilization pathways of glycolysis (map00010), pentose phosphate pathway (map00030), and citrate cycle (map00020), and six known carbon fixation pathways (map00710 and map00720) as well as some pathways of methane metabolism (map00680). The six carbon fixation pathways are: (1) reductive pentose phosphate cycle (Calvin cycle) in plants and cyanobacteria that perform oxygenic photosynthesis, (2) reductive citrate cycle in photosynthetic green sulfur bacteria and some chemolithoautotrophs, (3) 3-hydroxypropionate bi-cycle in photosynthetic green nonsulfur bacteria, two variants of 4-hydroxybutyrate pathways in Crenarchaeota called (4) hydroxypropionate-hydroxybutyrate cycle and (5) dicarboxylate-hydroxybutyrate cycle, and (6) reductive acetyl-CoA pathway in methanogenic bacteria.

Methylcitrate cycle (module M00982, complete in this genome):
1) Oxaloacetate + Propanoyl-CoA <=> 2-Methylcitrate. Reaction R00931.
2) 2-Methylcitrate => 2-Methyl-trans-aconitate. 2-Methylcitrate <=> 2-Methyl-trans-aconitate + H2O (R11263, EC 4.2.1.117). Catalysed by 2-methylcitrate dehydratase (2-methyl-trans-aconitate forming): acnD (D3795_03890).
3) 2-Methyl-trans-aconitate <=> (Z)-But-2-ene-1,2,3-tricarboxylate (R11264, EC 5.3.3.-). Catalysed by 2-methylaconitate isomerase: prpF (D3795_03885).
4) (Z)-But-2-ene-1,2,3-tricarboxylate <=> (2S,3R)-3-Hydroxybutane-1,2,3-tricarboxylate. (2S,3R)-3-Hydroxybutane-1,2,3-tricarboxylate <=> (Z)-But-2-ene-1,2,3-tricarboxylate + H2O (R04425, EC 4.2.1.99). Catalysed by aconitate hydratase 2 / 2-methylisocitrate dehydratase: acnB (D3795_10900); aconitate hydratase A / 2-methylisocitrate dehydratase: acnA (D3795_04360).
5) (2S,3R)-3-Hydroxybutane-1,2,3-tricarboxylate <=> Succinate. (2S,3R)-3-Hydroxybutane-1,2,3-tricarboxylate <=> Pyruvate + Succinate (R00409, EC 4.1.3.30). Catalysed by isocitrate/methylisocitrate lyase: aceA (D3795_05995).
6) Succinate <=> Fumarate. Quinone + Succinate <=> Hydroquinone + Fumarate (R02164, EC 1.3.5.1). Catalysed by succinate dehydrogenase iron-sulfur subunit: D3795_04205; succinate dehydrogenase cytochrome b subunit: sdhC (D3795_04220); succinate dehydrogenase membrane anchor subunit: sdhD (D3795_04215).
7) Fumarate <=> (S)-Malate. (S)-Malate <=> Fumarate + H2O (R01082, EC 4.2.1.2). Catalysed by fumarate hydratase, class I: D3795_04885.
8) (S)-Malate => Oxaloacetate. Reaction R00342 or R00361.

Citrate cycle, first carbon oxidation, oxaloacetate => 2-oxoglutarate (module M00010, complete in this genome):
1) Oxaloacetate + Acetyl-CoA <=> Citrate. Reaction R00351.
2) Citrate => Isocitrate. Citrate <=> cis-Aconitate + H2O (R01325, EC 4.2.1.3). Catalysed by aconitate hydratase 2 / 2-methylisocitrate dehydratase: acnB; aconitate hydratase A / 2-methylisocitrate dehydratase: acnA. Then: Isocitrate <=> cis-Aconitate + H2O (R01900, EC 4.2.1.3). Catalysed by aconitate hydratase 2 / 2-methylisocitrate dehydratase: acnB; aconitate hydratase A / 2-methylisocitrate dehydratase: acnA. Alternatively: Citrate <=> Isocitrate (R01324, EC 4.2.1.3). Catalysed by aconitate hydratase 2 / 2-methylisocitrate dehydratase: acnB; aconitate hydratase A / 2-methylisocitrate dehydratase: acnA.
3) Isocitrate <=> 2-Oxoglutarate. Isocitrate + NAD+ <=> 2-Oxoglutarate + CO2 + NADH + H+ (R00709, EC 1.1.1.41). Catalysed by isocitrate dehydrogenase (NAD+): D3795_02185.

Pentose phosphate pathway, non-oxidative phase, fructose-6P => ribose-5P (module M00007, partly present):
1) D-Fructose 6-phosphate + D-Glyceraldehyde 3-phosphate <=> D-Erythrose 4-phosphate + D-Xylulose 5-phosphate (R01067, EC 2.2.1.1). Catalysed by transketolase: tkt (D3795_06610).
2) D-Erythrose 4-phosphate + D-Fructose 6-phosphate <=> Sedoheptulose 7-phosphate + D-Glyceraldehyde 3-phosphate. Reaction R08575.
3) Sedoheptulose 7-phosphate + D-Glyceraldehyde 3-phosphate <=> D-Ribose 5-phosphate + D-Xylulose 5-phosphate (R01641, EC 2.2.1.1). Catalysed by transketolase: tkt.
4) D-Xylulose 5-phosphate <=> D-Ribulose 5-phosphate. Reaction R01529.
5) D-Ribulose 5-phosphate <=> D-Ribose 5-phosphate. D-Ribose 5-phosphate <=> D-Ribulose 5-phosphate (R01056, EC 5.3.1.6). Catalysed by ribose 5-phosphate isomerase A: rpiA (D3795_06135).

Glycine cleavage system (module M00621, partly present):
1) Glycine + Lipoylprotein => [Protein]-S8-aminomethyldihydrolipoyllysine + CO2. Reaction R03425.
2) [Protein]-S8-aminomethyldihydrolipoyllysine + Tetrahydrofolate <=> Dihydrolipoylprotein + 5,10-Methylenetetrahydrofolate + Ammonia (R04125, EC 2.1.2.10). Catalysed by glycine cleavage system T protein (aminomethyltransferase): gcvT (D3795_06085).
3) Dihydrolipoylprotein => Lipoylprotein. Dihydrolipoylprotein + NAD+ <=> Lipoylprotein + NADH + H+ (R03815, EC 1.8.1.4). Catalysed by dihydrolipoyl dehydrogenase: lpdA (D3795_10850).
4) From the substrate of step 2: Glycine + Tetrahydrofolate => Ammonia + 5,10-Methylenetetrahydrofolate. Glycine + Tetrahydrofolate + NAD+ <=> 5,10-Methylenetetrahydrofolate + Ammonia + CO2 + NADH + H+ (R01221, EC 1.4.1.27). Catalysed by dihydrolipoyl dehydrogenase: lpdA; glycine cleavage system T protein (aminomethyltransferase): gcvT; glycine cleavage system H protein: gcvH (D3795_06080).

Serine biosynthesis, glycerate-3P => serine (module M00020, partly present):
1) 3-Phospho-D-glycerate => 3-Phosphonooxypyruvate. Reaction R01513.
2) 3-Phosphonooxypyruvate => O-Phospho-L-serine. O-Phospho-L-serine + 2-Oxoglutarate <=> 3-Phosphonooxypyruvate + L-Glutamate (R04173, EC 2.6.1.52). Catalysed by phosphoserine aminotransferase: serC (D3795_03505).
3) O-Phospho-L-serine => L-Serine. O-Phospho-L-serine + H2O <=> L-Serine + Orthophosphate (R00582, EC 3.1.3.3). Catalysed by phosphoserine phosphatase: serB (D3795_05765).

Further reactions:
- Acetyl-CoA => Malonyl-CoA. ATP + Acetyl-CoA + HCO3- <=> ADP + Orthophosphate + Malonyl-CoA (R00742, EC 6.4.1.2). Catalysed by acetyl-CoA carboxylase, biotin carboxylase subunit: accC (D3795_06975).
- 3-Hydroxypropionyl-CoA => Propenoyl-CoA. 3-Hydroxypropionyl-CoA <=> Propenoyl-CoA + H2O (R03045, EC 4.2.1.17). Catalysed by 3-hydroxyacyl-CoA dehydrogenase / enoyl-CoA hydratase / 3-hydroxybutyryl-CoA epimerase: fadJ (D3795_00940); 3-hydroxyacyl-CoA dehydrogenase / enoyl-CoA hydratase / 3-hydroxybutyryl-CoA epimerase / enoyl-CoA isomerase: fadB (D3795_09130).
- Crotonoyl-CoA <=> (S)-3-Hydroxybutanoyl-CoA. (S)-3-Hydroxybutanoyl-CoA <=> Crotonoyl-CoA + H2O (R03026, EC 4.2.1.17). Catalysed by 3-hydroxyacyl-CoA dehydrogenase / enoyl-CoA hydratase / 3-hydroxybutyryl-CoA epimerase: fadJ; 3-hydroxyacyl-CoA dehydrogenase / enoyl-CoA hydratase / 3-hydroxybutyryl-CoA epimerase / enoyl-CoA isomerase: fadB.
- (S)-3-Hydroxybutanoyl-CoA <=> Acetoacetyl-CoA. (S)-3-Hydroxybutanoyl-CoA + NAD+ <=> Acetoacetyl-CoA + NADH + H+ (R01975, EC 1.1.1.35). Catalysed by 3-hydroxyacyl-CoA dehydrogenase / enoyl-CoA hydratase / 3-hydroxybutyryl-CoA epimerase: fadJ; 3-hydroxyacyl-CoA dehydrogenase / enoyl-CoA hydratase / 3-hydroxybutyryl-CoA epimerase / enoyl-CoA isomerase: fadB.
- Acetoacetyl-CoA <=> Acetyl-CoA. 2 Acetyl-CoA <=> CoA + Acetoacetyl-CoA (R00238, EC 2.3.1.9). Catalysed by acetyl-CoA C-acetyltransferase: D3795_02120.
- Succinate <=> Succinyl-CoA. ATP + Succinate + CoA <=> ADP + Orthophosphate + Succinyl-CoA (R00405, EC 6.2.1.5). Catalysed by succinyl-CoA synthetase alpha subunit: sucD (D3795_04185).
- 3-Phospho-D-glyceroyl phosphate <=> D-Glyceraldehyde 3-phosphate. D-Glyceraldehyde 3-phosphate + Orthophosphate + NAD+ <=> 3-Phospho-D-glyceroyl phosphate + NADH + H+ (R01061, EC 1.2.1.12). Catalysed by glyceraldehyde 3-phosphate dehydrogenase (phosphorylating): D3795_03080.
- Phosphoenolpyruvate => Pyruvate. ATP + Pyruvate <=> ADP + Phosphoenolpyruvate (R00200, EC 2.7.1.40). Catalysed by pyruvate kinase: pyk (D3795_03085).
- Hydrogen peroxide => Oxygen. 2 Hydrogen peroxide <=> Oxygen + 2 H2O (R00009, EC 1.11.1.6). Catalysed by catalase: D3795_04420.
- Acetate => Acetyl-CoA. ATP + Acetate + CoA <=> AMP + Diphosphate + Acetyl-CoA (R00235, EC 6.2.1.1). Catalysed by acetyl-CoA synthetase: acs (D3795_00165).
- 10-Formyltetrahydrofolate => 5,10-Methenyltetrahydrofolate. 5,10-Methenyltetrahydrofolate + H2O <=> 10-Formyltetrahydrofolate + H+ (R01655, EC 3.5.4.9). Catalysed by methylenetetrahydrofolate dehydrogenase (NADP+) / methenyltetrahydrofolate cyclohydrolase: folD (D3795_00840).
- 5,10-Methenyltetrahydrofolate => 5,10-Methylenetetrahydrofolate. 5,10-Methylenetetrahydrofolate + NADP+ <=> 5,10-Methenyltetrahydrofolate + NADPH (R01220, EC 1.5.1.5). Catalysed by methylenetetrahydrofolate dehydrogenase (NADP+) / methenyltetrahydrofolate cyclohydrolase: folD.
- Oxaloacetate => Phosphoenolpyruvate. ATP + Oxaloacetate <=> ADP + Phosphoenolpyruvate + CO2 (R00341, EC 4.1.1.49). Catalysed by phosphoenolpyruvate carboxykinase (ATP): pckA (D3795_10035).
- L-Serine => O-Acetyl-L-serine. L-Serine + Acetyl-CoA <=> O-Acetyl-L-serine + CoA (R00586, EC 2.3.1.30). Catalysed by serine O-acetyltransferase: cysE (D3795_09255).
- Isocitrate => Glyoxylate. Isocitrate <=> Succinate + Glyoxylate (R00479, EC 4.1.3.1). Catalysed by isocitrate/methylisocitrate lyase: aceA.
- Pyruvate => Acetyl-CoA. Pyruvate + CoA + NAD+ <=> Acetyl-CoA + CO2 + NADH + H+ (R00209, EC 1.2.1.104). Catalysed by dihydrolipoyl dehydrogenase: lpdA; pyruvate dehydrogenase E2 component (dihydrolipoyllysine-residue acetyltransferase): aceF (D3795_10845).
- 2-Oxoglutarate => Succinyl-CoA. 2-Oxoglutarate + CoA + NAD+ <=> Succinyl-CoA + CO2 + NADH + H+ (R08549, EC 1.2.1.105). Catalysed by 2-oxoglutarate dehydrogenase E1 component: sucA (D3795_04200); dihydrolipoyl dehydrogenase: lpdA; 2-oxoglutarate dehydrogenase E2 component (dihydrolipoamide succinyltransferase): odhB (D3795_04195).
- Formaldehyde => Formate. S-Formylglutathione + H2O <=> Formate + Glutathione (R00527, EC 3.1.2.12). Catalysed by S-formylglutathione hydrolase: fghA (D3795_04395).
- Formaldehyde => Formate. S-(Hydroxymethyl)glutathione + NAD+ <=> S-Formylglutathione + NADH + H+ (R06983, EC 1.1.1.284). Catalysed by S-(hydroxymethyl)glutathione dehydrogenase / alcohol dehydrogenase: D3795_04390.

Modules complete in this genome:
- Cysteine biosynthesis, serine => cysteine (M00021)
- Citrate cycle, first carbon oxidation, oxaloacetate => 2-oxoglutarate (M00010)
- Citrate cycle, second carbon oxidation, 2-oxoglutarate => oxaloacetate (M00011)
- Glyoxylate cycle (M00012)
- Glycolysis, core module involving three-carbon compounds (M00002)
- Methylcitrate cycle (M00982)
